Peptidoglycan biosynthesis in Prevotella sp. CAG:604
Subsystem of 1262932.0 (lanl/friendlyNets), a genome-scale metabolic model of Prevotella sp. CAG:604. It holds 6 reactions and 4 genes.
The model file names no subsystems; reactions are grouped by the subsystem or pathway that their identifiers have in BiGG, VMH, KEGG or MetaCyc, so a group may be only a fragment of its pathway.

1. UDP-N-acetylmuramoyl-L-alanyl-D-glutamyl-L-lysine:alanyl-D-alanine (rxn03141_c0), EC 6.3.2.10
   Ala-Ala + UDP-N-acetylmuramoyl-L-alanyl-gamma-D-glutamyl-L-lysine + ATP → ADP + Phosphate + H+ + UDPMurAc(oyl-L-Ala-D-gamma-Glu-L-Lys-D-Ala-D-Ala)  (cytosol)
   Genes: CDA56825.1

2. UDPMurAc(oyl-L-Ala-D-gamma-Glu-L-Lys-D-Ala-D-Ala):undecaprenyl-phosphate phospho-N-acetylmuramoyl-pentapeptide-transferase (rxn03903_c0), EC 2.7.8.13
   Undecaprenylphosphate + UDPMurAc(oyl-L-Ala-D-gamma-Glu-L-Lys-D-Ala-D-Ala) ⇌ MurAc(oyl-L-Ala-D-gamma-Glu-L-Lys-D-Ala-D-Ala)-diphospho- undecaprenol + UMP  (cytosol)
   Genes: CDA58073.1

3. UDP-N-acetylmuramoyl-L-alanyl-gamma-D-glutamyl-meso-2,6-diaminopimeloyl-D-alanyl-D-alanine:undecaprenyl-phosphate phospho-N-acetylmuramoyl-pentapeptide-transferase (rxn03904_c0), EC 2.7.8.13
   UDP-N-acetylmuramoyl-L-alanyl-D-glutamyl-6-carboxy-L-lysyl-D-alanyl- D-alanine + Undecaprenylphosphate ⇌ UMP + Undecaprenyl-diphospho-N-acetylmuramoyl-L-alanyl-D-glutamyl-meso-2-6-diaminopimeloyl-D-alanyl-D-alanine  (cytosol)
   Genes: CDA58073.1

4. UDP-N-acetyl-D-glucosamine:undecaprenyl-diphospho-N-acetylmuramoyl-L-alanyl-gamma-D-glutamyl-meso-2,6-diaminopimeloyl-D-alanyl-D-alanine 4-beta-N-acetylglucosaminlytransferase (rxn03408_c0), EC 2.4.1.227
   UDP-N-acetylglucosamine + Undecaprenyl-diphospho-N-acetylmuramoyl-L-alanyl-D-glutamyl-meso-2-6-diaminopimeloyl-D-alanyl-D-alanine ⇌ UDP + Undecaprenyl-diphospho-N-acetylmuramoyl--N-acetylglucosamine-L-ala-D-glu-meso-2-6-diaminopimeloyl-D-ala-D-ala  (cytosol)
   Genes: CDA58070.1

5. UDP-N-acetyl-D-glucosamine:N-acetyl-alpha-D-muramyl(oyl-L-Ala-gamma-D-Glu-L-Lys-D-Ala-D-Ala)-diphosphoundecaprenol 4-beta-N-acetylglucosaminlytransferase (rxn03933_c0), EC 2.4.1.227
   UDP-N-acetylglucosamine + MurAc(oyl-L-Ala-D-gamma-Glu-L-Lys-D-Ala-D-Ala)-diphospho- undecaprenol ⇌ Undecaprenyl-diphospho-N-acetylmuramoyl-(N-acetylglucosamine)-L-alanyl-gamma-D-glutamyl-L-lysyl-D-alanyl-D-alanine + UDP  (cytosol)
   Genes: CDA58070.1

6. Undecaprenyl-diphosphate phosphohydrolase (rxn03901_c0), EC 3.6.1.27
   H2O + Bactoprenyl diphosphate → Phosphate + 2 H+ + Undecaprenylphosphate  (cytosol)
   Genes: CDA56865.1